Arachidonic acid metabolism in Homo sapiens
Subsystem of model (SysBioChalmers/EnzymeConstrained_humanModels), a genome-scale metabolic model of Homo sapiens. It holds 111 reactions and 104 genes.

reaction | equation | compartment | EC | gene rule | PMID
HMR_0931 | arachidonate + H+ + NADPH + O2 -> 7-HETE + H2O + NADP+ | cytosol | 1.14.14.1 | CYP3A43 or CYP2D6 or CYP3A5 or CYP2C18 or CYP2E1 or CYP2J2 or CYP19A1 or CYP1B1 or CYP2C9 or CYP2C8 or CYP1A1 or CYP1A2 or CYP4B1 or CYP2U1 or CYP3A4 or CYP3A7 or CYP2C19 or CYP2S1 or CYP4F11 or CYP4Z1 or CYP4F12 or CYP4X1 or CYP4F8 or CYP2B6 or CYP2F1 or CYP2A13 or CYP2A7 or CYP2A6 | -
HMR_0932 | arachidonate + H+ + NADPH + O2 -> 8-HETE + H2O + NADP+ | cytosol | 1.14.14.1 | CYP3A43 or CYP2D6 or CYP3A5 or CYP2C18 or CYP2E1 or CYP2J2 or CYP19A1 or CYP1B1 or CYP2C9 or CYP2C8 or CYP1A1 or CYP1A2 or CYP4B1 or CYP2U1 or CYP3A4 or CYP3A7 or CYP2C19 or CYP2S1 or CYP4F11 or CYP4Z1 or CYP4F12 or CYP4X1 or CYP4F8 or CYP2B6 or CYP2F1 or CYP2A13 or CYP2A7 or CYP2A6 | -
HMR_0933 | arachidonate + H+ + NADPH + O2 -> 9-HETE + H2O + NADP+ | cytosol | 1.14.14.1 | CYP3A43 or CYP2D6 or CYP3A5 or CYP2C18 or CYP2E1 or CYP2J2 or CYP19A1 or CYP1B1 or CYP2C9 or CYP2C8 or CYP1A1 or CYP1A2 or CYP4B1 or CYP2U1 or CYP3A4 or CYP3A7 or CYP2C19 or CYP2S1 or CYP4F11 or CYP4Z1 or CYP4F12 or CYP4X1 or CYP4F8 or CYP2B6 or CYP2F1 or CYP2A13 or CYP2A7 or CYP2A6 | -
HMR_0934 | arachidonate + H+ + NADPH + O2 -> 10-HETE + H2O + NADP+ | cytosol | 1.14.14.1 | CYP3A43 or CYP2D6 or CYP3A5 or CYP2C18 or CYP2E1 or CYP2J2 or CYP19A1 or CYP1B1 or CYP2C9 or CYP2C8 or CYP1A1 or CYP1A2 or CYP4B1 or CYP2U1 or CYP3A4 or CYP3A7 or CYP2C19 or CYP2S1 or CYP4F11 or CYP4Z1 or CYP4F12 or CYP4X1 or CYP4F8 or CYP2B6 or CYP2F1 or CYP2A13 or CYP2A7 or CYP2A6 | -
HMR_0935 | arachidonate + H+ + NADPH + O2 -> 11-HETE + H2O + NADP+ | cytosol | 1.14.14.1 | CYP3A43 or CYP2D6 or CYP3A5 or CYP2C18 or CYP2E1 or CYP2J2 or CYP19A1 or CYP1B1 or CYP2C9 or CYP2C8 or CYP1A1 or CYP1A2 or CYP4B1 or CYP2U1 or CYP3A4 or CYP3A7 or CYP2C19 or CYP2S1 or CYP4F11 or CYP4Z1 or CYP4F12 or CYP4X1 or CYP4F8 or CYP2B6 or CYP2F1 or CYP2A13 or CYP2A7 or CYP2A6 | -
HMR_0936 | arachidonate + H+ + NADPH + O2 -> 13-HETE + H2O + NADP+ | cytosol | 1.14.14.1 | CYP3A43 or CYP2D6 or CYP3A5 or CYP2C18 or CYP2E1 or CYP2J2 or CYP19A1 or CYP1B1 or CYP2C9 or CYP2C8 or CYP1A1 or CYP1A2 or CYP4B1 or CYP2U1 or CYP3A4 or CYP3A7 or CYP2C19 or CYP2S1 or CYP4F11 or CYP4Z1 or CYP4F12 or CYP4X1 or CYP4F8 or CYP2B6 or CYP2F1 or CYP2A13 or CYP2A7 or CYP2A6 | -
HMR_0937 | arachidonate + H+ + NADPH + O2 -> 16(R)-HETE + H2O + NADP+ | cytosol | 1.14.14.1 | CYP3A43 or CYP2D6 or CYP3A5 or CYP2C18 or CYP2E1 or CYP2J2 or CYP19A1 or CYP1B1 or CYP2C9 or CYP2C8 or CYP1A1 or CYP1A2 or CYP4B1 or CYP2U1 or CYP3A4 or CYP3A7 or CYP2C19 or CYP2S1 or CYP4F11 or CYP4Z1 or CYP4F12 or CYP4X1 or CYP4F8 or CYP2B6 or CYP2F1 or CYP2A13 or CYP2A7 or CYP2A6 | -
HMR_0938 | arachidonate + H+ + NADPH + O2 -> 17-HETE + H2O + NADP+ | cytosol | 1.14.14.1 | CYP3A43 or CYP2D6 or CYP3A5 or CYP2C18 or CYP2E1 or CYP2J2 or CYP19A1 or CYP1B1 or CYP2C9 or CYP2C8 or CYP1A1 or CYP1A2 or CYP4B1 or CYP2U1 or CYP3A4 or CYP3A7 or CYP2C19 or CYP2S1 or CYP4F11 or CYP4Z1 or CYP4F12 or CYP4X1 or CYP4F8 or CYP2B6 or CYP2F1 or CYP2A13 or CYP2A7 or CYP2A6 | -
HMR_0939 | arachidonate + H+ + NADPH + O2 -> 18-HETE + H2O + NADP+ | cytosol | 1.14.14.1 | CYP3A43 or CYP2D6 or CYP3A5 or CYP2C18 or CYP2E1 or CYP2J2 or CYP19A1 or CYP1B1 or CYP2C9 or CYP2C8 or CYP1A1 or CYP1A2 or CYP4B1 or CYP2U1 or CYP3A4 or CYP3A7 or CYP2C19 or CYP2S1 or CYP4F11 or CYP4Z1 or CYP4F12 or CYP4X1 or CYP4F8 or CYP2B6 or CYP2F1 or CYP2A13 or CYP2A7 or CYP2A6 | -
HMR_0940 | arachidonate + H+ + NADPH + O2 -> 19(S)-HETE + H2O + NADP+ | cytosol | 1.14.14.1 | CYP3A43 or CYP2D6 or CYP3A5 or CYP2C18 or CYP2E1 or CYP2J2 or CYP19A1 or CYP1B1 or CYP2C9 or CYP2C8 or CYP1A1 or CYP1A2 or CYP4B1 or CYP2U1 or CYP3A4 or CYP3A7 or CYP2C19 or CYP2S1 or CYP4F11 or CYP4Z1 or CYP4F12 or CYP4X1 or CYP4F8 or CYP2B6 or CYP2F1 or CYP2A13 or CYP2A7 or CYP2A6 | -
Unspecific Monooxygenase | arachidonate + H+ + NADPH + O2 -> 5,6-EET + H2O + NADP+ | cytosol | 1.14.14.1 | CYP3A43 or CYP2D6 or CYP3A5 or CYP2C18 or CYP2E1 or CYP2J2 or CYP19A1 or CYP1B1 or CYP2C9 or CYP2C8 or CYP1A1 or CYP1A2 or CYP4B1 or CYP2U1 or CYP3A4 or CYP3A7 or CYP2C19 or CYP2S1 or CYP4F11 or CYP4Z1 or CYP4F12 or CYP4X1 or CYP4F8 or CYP2B6 or CYP2F1 or CYP2A13 or CYP2A7 or CYP2A6 | -
HMR_0945 | 5,6-EET + H2O -> 5,6-DHET | cytosol | 3.3.2.9, 3.3.2.10 | EPHX2 or EPHX1 | -
HMR_0943 | arachidonate + FADH2 + O2 -> 5,6-EET + FAD + H2O | cytosol | 1.14.14.1 | CYP3A43 or CYP2D6 or CYP3A5 or CYP2C18 or CYP2E1 or CYP2J2 or CYP19A1 or CYP1B1 or CYP2C9 or CYP2C8 or CYP1A1 or CYP1A2 or CYP4B1 or CYP2U1 or CYP3A4 or CYP3A7 or CYP2C19 or CYP2S1 or CYP4F11 or CYP4Z1 or CYP4F12 or CYP4X1 or CYP4F8 or CYP2B6 or CYP2F1 or CYP2A13 or CYP2A7 or CYP2A6 | 8651708
HMR_0944 | arachidonate + FADH2 + O2 -> 5,6-EET + FAD + H2O | endoplasmic reticulum | 1.14.14.1 | CYP3A43 or CYP2D6 or CYP3A5 or CYP2C18 or CYP2E1 or CYP2J2 or CYP19A1 or CYP1B1 or CYP2C9 or CYP2C8 or CYP1A1 or CYP1A2 or CYP4B1 or CYP2U1 or CYP3A4 or CYP3A7 or CYP2C19 or CYP2S1 or CYP4F11 or CYP4Z1 or CYP4F12 or CYP4X1 or CYP4F8 or CYP2B6 or CYP2F1 or CYP2A13 or CYP2A7 or CYP2A6 | 8651708
Unspecific Monooxygenase | arachidonate + H+ + NADPH + O2 -> 8,9-EET + H2O + NADP+ | cytosol | 1.14.14.1 | CYP3A43 or CYP2D6 or CYP3A5 or CYP2C18 or CYP2E1 or CYP2J2 or CYP19A1 or CYP1B1 or CYP2C9 or CYP2C8 or CYP1A1 or CYP1A2 or CYP4B1 or CYP2U1 or CYP3A4 or CYP3A7 or CYP2C19 or CYP2S1 or CYP4F11 or CYP4Z1 or CYP4F12 or CYP4X1 or CYP4F8 or CYP2B6 or CYP2F1 or CYP2A13 or CYP2A7 or CYP2A6 | -
HMR_0949 | 8,9-EET + H2O -> 8,9-DHET | cytosol | 3.3.2.9, 3.3.2.10 | EPHX2 or EPHX1 | -
HMR_0947 | arachidonate + FADH2 + O2 -> 8,9-EET + FAD + H2O | cytosol | 1.14.14.1 | CYP3A43 or CYP2D6 or CYP3A5 or CYP2C18 or CYP2E1 or CYP2J2 or CYP19A1 or CYP1B1 or CYP2C9 or CYP2C8 or CYP1A1 or CYP1A2 or CYP4B1 or CYP2U1 or CYP3A4 or CYP3A7 or CYP2C19 or CYP2S1 or CYP4F11 or CYP4Z1 or CYP4F12 or CYP4X1 or CYP4F8 or CYP2B6 or CYP2F1 or CYP2A13 or CYP2A7 or CYP2A6 | 8651708
HMR_0948 | arachidonate + FADH2 + O2 -> 8,9-EET + FAD + H2O | endoplasmic reticulum | 1.14.14.1 | CYP3A43 or CYP2D6 or CYP3A5 or CYP2C18 or CYP2E1 or CYP2J2 or CYP19A1 or CYP1B1 or CYP2C9 or CYP2C8 or CYP1A1 or CYP1A2 or CYP4B1 or CYP2U1 or CYP3A4 or CYP3A7 or CYP2C19 or CYP2S1 or CYP4F11 or CYP4Z1 or CYP4F12 or CYP4X1 or CYP4F8 or CYP2B6 or CYP2F1 or CYP2A13 or CYP2A7 or CYP2A6 | 8651708
HMR 0950 | arachidonate + H+ + NADPH + O2 -> 11,12-EET + H2O + NADP+ | cytosol | 1.14.14.1 | CYP3A43 or CYP2D6 or CYP3A5 or CYP2C18 or CYP2E1 or CYP2J2 or CYP19A1 or CYP1B1 or CYP2C9 or CYP2C8 or CYP1A1 or CYP1A2 or CYP4B1 or CYP2U1 or CYP3A4 or CYP3A7 or CYP2C19 or CYP2S1 or CYP4F11 or CYP4Z1 or CYP4F12 or CYP4X1 or CYP4F8 or CYP2B6 or CYP2F1 or CYP2A13 or CYP2A7 or CYP2A6 | -
HMR_0953 | 11,12-EET + H2O -> 11,12-DHET | cytosol | 3.3.2.9, 3.3.2.10 | EPHX2 or EPHX1 | -
HMR_1065 | 11,12-EET + ATP + CoA + H+ + 2 H2O + NAD+ + O2 -> 9,10-epoxy-(6Z,12Z)-octadecadienoic acid + acetyl-CoA + AMP + H2O2 + NADH + PPi | cytosol | 1.1.1.35, 1.3.3.6, 2.3.1.154, 2.3.1.16, 3.1.2.2, 4.2.1.17, 5.1.99.4, 6.2.1.- | ACAA1 or HSD17B10 or HADHA or ACOX3 or ACOT7 or ACOT8 or ACOT2 or ECHS1 or SLC27A1 or HSD17B4 or BAAT or HADHB or HADH or SLC27A2 or SLC27A3 or AASDH or ACOX1 or ACSF2 or SLC27A4 or ACAA2 or ACSF3 or ACOT4 or ACOT1 or AMACR | -
HMR_1066 | 9,10-epoxy-(6Z,12Z)-octadecadienoic acid + ATP + CoA + 2 H2O + NAD+ + O2 -> 7,8-epoxy-(4Z,10Z)-hexadecadienoic acid + acetyl-CoA + AMP + H+ + H2O2 + NADH + PPi | cytosol | 1.1.1.35, 1.3.3.6, 2.3.1.154, 2.3.1.16, 3.1.2.2, 4.2.1.17, 5.1.99.4, 6.2.1.- | ACAA1 or HSD17B10 or HADHA or ACOX3 or ACOT7 or ACOT8 or ACOT2 or ECHS1 or SLC27A1 or HSD17B4 or BAAT or HADHB or HADH or SLC27A2 or SLC27A3 or AASDH or ACOX1 or ACSF2 or SLC27A4 or ACAA2 or ACSF3 or ACOT4 or ACOT1 or AMACR | -
HMR_1067 | 7,8-epoxy-(4Z,10Z)-hexadecadienoic acid + ATP + CoA + H+ + 2 H2O + NAD+ + O2 -> 5,6-epoxy-(8Z)-tetradecenoic acid + acetyl-CoA + AMP + H2O2 + NADH + PPi | cytosol | 1.1.1.35, 1.3.3.6, 2.3.1.154, 2.3.1.16, 3.1.2.2, 4.2.1.17, 5.1.99.4, 6.2.1.- | ACAA1 or HSD17B10 or HADHA or ACOX3 or ACOT7 or ACOT8 or ACOT2 or ECHS1 or SLC27A1 or HSD17B4 or BAAT or HADHB or HADH or SLC27A2 or SLC27A3 or AASDH or ACOX1 or ACSF2 or SLC27A4 or ACAA2 or ACSF3 or ACOT4 or ACOT1 or AMACR | -
HMR_0951 | arachidonate + FADH2 + O2 -> 11,12-EET + FAD + H2O | cytosol | 1.14.14.1 | CYP3A43 or CYP2D6 or CYP3A5 or CYP2C18 or CYP2E1 or CYP2J2 or CYP19A1 or CYP1B1 or CYP2C9 or CYP2C8 or CYP1A1 or CYP1A2 or CYP4B1 or CYP2U1 or CYP3A4 or CYP3A7 or CYP2C19 or CYP2S1 or CYP4F11 or CYP4Z1 or CYP4F12 or CYP4X1 or CYP4F8 or CYP2B6 or CYP2F1 or CYP2A13 or CYP2A7 or CYP2A6 | 8651708
HMR 0954 | arachidonate + H+ + NADPH + O2 -> 14,15-EET + H2O + NADP+ | cytosol | 1.14.14.1 | CYP3A43 or CYP2D6 or CYP3A5 or CYP2C18 or CYP2E1 or CYP2J2 or CYP19A1 or CYP1B1 or CYP2C9 or CYP2C8 or CYP1A1 or CYP1A2 or CYP4B1 or CYP2U1 or CYP3A4 or CYP3A7 or CYP2C19 or CYP2S1 or CYP4F11 or CYP4Z1 or CYP4F12 or CYP4X1 or CYP4F8 or CYP2B6 or CYP2F1 or CYP2A13 or CYP2A7 or CYP2A6 | -
HMR_0957 | 14,15-EET + H2O -> 14,15-DHET | cytosol | 3.3.2.9, 3.3.2.10 | EPHX2 or EPHX1 | -
HMR_1068 | 14,15-EET + ATP + CoA + H+ + 2 H2O + NAD+ + O2 -> 12,13-epoxy-(6Z,9Z)-octadecadienoic acid + acetyl-CoA + AMP + H2O2 + NADH + PPi | cytosol | 1.1.1.35, 1.3.3.6, 2.3.1.154, 2.3.1.16, 3.1.2.2, 4.2.1.17, 5.1.99.4, 6.2.1.- | ACAA1 or HSD17B10 or HADHA or ACOX3 or ACOT7 or ACOT8 or ACOT2 or ECHS1 or SLC27A1 or HSD17B4 or BAAT or HADHB or HADH or SLC27A2 or SLC27A3 or AASDH or ACOX1 or ACSF2 or SLC27A4 or ACAA2 or ACSF3 or ACOT4 or ACOT1 or AMACR | -
HMR_1069 | 12,13-epoxy-(6Z,9Z)-octadecadienoic acid + ATP + CoA + 2 H2O + NAD+ + O2 -> 10,11-epoxy-(4Z,7Z)-hexadecadienoic acid + acetyl-CoA + AMP + 2 H+ + H2O2 + NADH + PPi | cytosol | 1.1.1.35, 1.3.3.6, 2.3.1.154, 2.3.1.16, 3.1.2.2, 4.2.1.17, 5.1.99.4, 6.2.1.- | ACAA1 or HSD17B10 or HADHA or ACOX3 or ACOT7 or ACOT8 or ACOT2 or ECHS1 or SLC27A1 or HSD17B4 or BAAT or HADHB or HADH or SLC27A2 or SLC27A3 or AASDH or ACOX1 or ACSF2 or SLC27A4 or ACAA2 or ACSF3 or ACOT4 or ACOT1 or AMACR | -
HMR_1070 | 10,11-epoxy-(4Z,7Z)-hexadecadienoic acid + ATP + CoA + H+ + 2 H2O + NAD+ + O2 -> 8,9-epoxy-(5Z)-tetradecenoic acid + acetyl-CoA + AMP + H2O2 + NADH + PPi | cytosol | 1.1.1.35, 1.3.3.6, 2.3.1.154, 2.3.1.16, 3.1.2.2, 4.2.1.17, 5.1.99.4, 6.2.1.- | ACAA1 or HSD17B10 or HADHA or ACOX3 or ACOT7 or ACOT8 or ACOT2 or ECHS1 or SLC27A1 or HSD17B4 or BAAT or HADHB or HADH or SLC27A2 or SLC27A3 or AASDH or ACOX1 or ACSF2 or SLC27A4 or ACAA2 or ACSF3 or ACOT4 or ACOT1 or AMACR | -
HMR_0955 | arachidonate + FADH2 + O2 -> 14,15-EET + FAD + H2O | cytosol | 1.14.14.1 | CYP3A43 or CYP2D6 or CYP3A5 or CYP2C18 or CYP2E1 or CYP2J2 or CYP19A1 or CYP1B1 or CYP2C9 or CYP2C8 or CYP1A1 or CYP1A2 or CYP4B1 or CYP2U1 or CYP3A4 or CYP3A7 or CYP2C19 or CYP2S1 or CYP4F11 or CYP4Z1 or CYP4F12 or CYP4X1 or CYP4F8 or CYP2B6 or CYP2F1 or CYP2A13 or CYP2A7 or CYP2A6 | 8651708
HMR_0956 | arachidonate + FADH2 + O2 -> 14,15-EET + FAD + H2O | endoplasmic reticulum | 1.14.14.1 | CYP3A43 or CYP2D6 or CYP3A5 or CYP2C18 or CYP2E1 or CYP2J2 or CYP19A1 or CYP1B1 or CYP2C9 or CYP2C8 or CYP1A1 or CYP1A2 or CYP4B1 or CYP2U1 or CYP3A4 or CYP3A7 or CYP2C19 or CYP2S1 or CYP4F11 or CYP4Z1 or CYP4F12 or CYP4X1 or CYP4F8 or CYP2B6 or CYP2F1 or CYP2A13 or CYP2A7 or CYP2A6 | 8651708
HMR_0958 | arachidonate + O2 -> 5(S)-HPETE | cytosol | 1.13.11.34 | ALOX5 | 3118366, 3164719, 3006030
HMR_0959 | 5(S)-HPETE -> H2O + leukotriene A4 | cytosol | 1.13.11.34 | ALOX5 | 3164719, 3118366, 3006030
Glutathione Peroxidase | 5(S)-HPETE + 2 GSH -> 5(S)-HETE + GSSG + H2O | cytosol | 1.11.1.9 | GPX7 or PRDX6 or GPX8 or GPX4 or GPX2 or GPX6 or GPX3 or GPX5 or GPX1 | -
HMR_0961 | 5(S)-HETE + 2 H+ + O2 -> H2O + leukotriene B4 | cytosol | 1.13.11.31 | ALOX12 | 1326548, 7929234
Carbonyl Reductase (NADPH) | leukotriene B4 + NADP+ <-> 5-oxo-12-HETE + H+ + NADPH | cytosol | 1.1.1.184 | CBR1 or CBR3 | 1326548, 7929234
Carbonyl Reductase (NADPH) | 5,12-DiHETE + NADP+ <-> 5-oxo-12-HETE + H+ + NADPH | cytosol | 1.1.1.184 | DHRS4 or CBR1 or CBR3 | 7929234, 1326548
HMR_0969 | 5(S)-HETE + H+ + NADPH + O2 -> 20-hydroxy-5S-HETE + H2O + NADP+ | cytosol | 1.14.13.30 | CYP4F11 or CYP4F22 or CYP4F2 or CYP4F8 or CYP4F3 | 7929234, 1326548
HMR_0971 | 5(S)-HETE + 2 H+ + O2 -> 5,15-DiHETE + H2O | cytosol | 1.13.11.34 | ALOX5 | 1326548, 7929234
HMR_0973 | 5(S)-HETE + NADP+ <-> 5-oxo-ETE + H+ + NADPH | cytosol | 1.1.1.184 | DHRS4 or CBR1 or CBR3 | 1326548, 7929234
HMR_0976 | 5-oxo-ETE + 2 H+ + O2 -> 5-oxo-12-HETE + H2O | cytosol | 1.13.11.31 | ALOX12 | 7929234, 1326548
Arachidonate 12-Lipoxygenase | 2 5-oxo-ETE + O2 -> 2 5-oxo-12-HETE | cytosol | 1.13.11.31 | ALOX12 | 1326548, 7929234
Glutathione Peroxidase | 5(S)-HPETE + 2 GSH -> 5(S)-HETE + GSSG + H2O | mitochondria | 1.11.1.9 | GPX7 or PRDX6 or GPX8 or GPX4 or GPX2 or GPX6 or GPX3 or GPX5 or GPX1 | -
HMR_0964 | 5(S)-HETE + 2 H+ + O2 -> H2O + leukotriene B4 | mitochondria | 1.13.11.31 | ALOX12 | 1326548, 7929234
Carbonyl Reductase (NADPH) | leukotriene B4 + NADP+ <-> H+ + NADPH + 5-oxo-12-HETE | mitochondria | 1.1.1.184 | DHRS4 | 1326548, 7929234
Carbonyl Reductase (NADPH) | 5(S)-HETE + NADP+ <-> H+ + NADPH + 5-oxo-ETE | mitochondria | 1.1.1.184 | DHRS4 | 1326548, 7929234
HMR_0967 | 5(S)-HETE + 2 H+ + O2 -> H2O + leukotriene B4 | endoplasmic reticulum | 1.13.11.31 | ALOX12 | 1326548, 7929234
Leukotriene-B4 20-Monooxygenase | 5,12-DiHETE + H+ + NADPH + O2 -> 5,12,20-TriHETE + H2O + NADP+ | cytosol | 1.14.13.30 | CYP4F11 or CYP4F22 or CYP4F2 or CYP4F8 or CYP4F3 | 9837935, 2377602, 10224163
HMR_0983 | arachidonate + O2 -> 15(S)-HPETE | cytosol | 1.13.11.33 | ALOX15 or ALOX15B | -
HMR_0991 | 15(S)-HPETE <-> 15H-11,12-EETA | cytosol | 1.14.14.1 | CYP3A43 or CYP2D6 or CYP3A5 or CYP2C18 or CYP2E1 or CYP2J2 or CYP19A1 or CYP1B1 or CYP2C9 or CYP2C8 or CYP1A1 or CYP1A2 or CYP4B1 or CYP2U1 or CYP3A4 or CYP3A7 or CYP2C19 or CYP2S1 or CYP4F11 or CYP4Z1 or CYP4F12 or CYP4X1 or CYP4F8 or CYP2B6 or CYP2F1 or CYP2A13 or CYP2A7 or CYP2A6 | -
HMR_0992 | 11,12,15-THETA <-> 15H-11,12-EETA + H2O | cytosol | 1.14.14.1 | CYP3A43 or CYP2D6 or CYP3A5 or CYP2C18 or CYP2E1 or CYP2J2 or CYP19A1 or CYP1B1 or CYP2C9 or CYP2C8 or CYP1A1 or CYP1A2 or CYP4B1 or CYP2U1 or CYP3A4 or CYP3A7 or CYP2C19 or CYP2S1 or CYP4F11 or CYP4Z1 or CYP4F12 or CYP4X1 or CYP4F8 or CYP2B6 or CYP2F1 or CYP2A13 or CYP2A7 or CYP2A6 | -
HMR_0993 | 11h-14,15-EETA <-> 15(S)-HPETE | cytosol | 1.14.14.1 | CYP3A43 or CYP2D6 or CYP3A5 or CYP2C18 or CYP2E1 or CYP2J2 or CYP19A1 or CYP1B1 or CYP2C9 or CYP2C8 or CYP1A1 or CYP1A2 or CYP4B1 or CYP2U1 or CYP3A4 or CYP3A7 or CYP2C19 or CYP2S1 or CYP4F11 or CYP4Z1 or CYP4F12 or CYP4X1 or CYP4F8 or CYP2B6 or CYP2F1 or CYP2A13 or CYP2A7 or CYP2A6 | -
HMR_1010 | 14,15-DiHETE <-> 15(S)-HPETE | cytosol | 1.13.11.31 | ALOX12 | 10224163
HMR_1015 | 15(S)-HPETE + O2 -> 5,6-epoxytetraene + H2O2 | cytosol | 1.13.11.34 | ALOX5 | 9870464, 11323741
HMR_1020 | 5,6-epoxytetraene + H2O <-> lipoxin B4 | cytosol | 3.3.2.9, 3.3.2.10 | EPHX2 or EPHX1 | 11323741, 9870464
HMR_1025 | 5,6-epoxytetraene + H2O <-> lipoxin A4 | cytosol | 3.3.2.9, 3.3.2.10 | EPHX2 or EPHX1 | 9870464, 11323741
Arachidonate 15-Lipoxygenase | arachidonate + O2 -> 15(S)-HPETE | nucleus | 1.13.11.33 | ALOX15 or ALOX15B | -
HMR_1011 | 14,15-DiHETE <-> 15(S)-HPETE | nucleus | 1.13.11.31 | ALOX12 | 10224163
HMR_1016 | 15(S)-HPETE + O2 -> 5,6-epoxytetraene + H2O2 | nucleus | 1.13.11.34 | ALOX5 | 9870464, 11323741
HMR_1021 | 5,6-epoxytetraene + H2O <-> lipoxin B4 | nucleus | 3.3.2.9, 3.3.2.10 | EPHX2 or EPHX1 | 11323741, 9870464
HMR_1026 | 5,6-epoxytetraene + H2O <-> lipoxin A4 | nucleus | 3.3.2.9, 3.3.2.10 | EPHX2 or EPHX1 | 9870464, 11323741
Arachidonate 15-Lipoxygenase | arachidonate + O2 -> 15(S)-HPETE | endoplasmic reticulum | 1.13.11.33 | ALOX15 or ALOX15B | -
HMR_1017 | 15(S)-HPETE + O2 -> 5,6-epoxytetraene + H2O2 | endoplasmic reticulum | 1.13.11.34 | ALOX5 | 9870464, 11323741
HMR_1022 | 5,6-epoxytetraene + H2O <-> lipoxin B4 | endoplasmic reticulum | 3.3.2.9, 3.3.2.10 | EPHX2 or EPHX1 | 11323741, 9870464
HMR_1027 | 5,6-epoxytetraene + H2O <-> lipoxin A4 | endoplasmic reticulum | 3.3.2.9, 3.3.2.10 | EPHX2 or EPHX1 | 9870464, 11323741
HMR_0994 | 11,14,15-THETA <-> 11h-14,15-EETA + H2O | cytosol | 1.14.14.1 | CYP3A43 or CYP2D6 or CYP3A5 or CYP2C18 or CYP2E1 or CYP2J2 or CYP19A1 or CYP1B1 or CYP2C9 or CYP2C8 or CYP1A1 or CYP1A2 or CYP4B1 or CYP2U1 or CYP3A4 or CYP3A7 or CYP2C19 or CYP2S1 or CYP4F11 or CYP4Z1 or CYP4F12 or CYP4X1 or CYP4F8 or CYP2B6 or CYP2F1 or CYP2A13 or CYP2A7 or CYP2A6 | -
HMR_0995 | arachidonate + H+ + NADPH + O2 -> 15(R)-HETE + H2O + NADP+ | cytosol | 1.14.99.1 | PTGS2 or PTGS1 | -
HMR_0998 | 15(R)-HETE + O2 -> (5S,6S)-epoxy-(15R)-hydroxy-ETE + H2O | cytosol | 1.13.11.34 | ALOX5 | 11323741, 9870464
HMR_1002 | (5S,6S)-epoxy-(15R)-hydroxy-ETE + H2O <-> 15-epi-lipoxin A4 | cytosol | 3.3.2.9, 3.3.2.10 | EPHX2 or EPHX1 | 11323741, 9870464
HMR_1006 | (5S,6S)-epoxy-(15R)-hydroxy-ETE + H2O <-> 15-epi-lipoxin B4 | cytosol | 3.3.2.9, 3.3.2.10 | EPHX2 or EPHX1 | 11323741, 9870464
HMR_0997 | arachidonate + H+ + NADPH + O2 -> 15(R)-HETE + H2O + NADP+ | endoplasmic reticulum | 1.14.99.1 | PTGS2 or PTGS1 | -
HMR_1000 | 15(R)-HETE + O2 -> (5S,6S)-epoxy-(15R)-hydroxy-ETE + H2O | endoplasmic reticulum | 1.13.11.34 | ALOX5 | 11323741, 9870464
HMR_1004 | (5S,6S)-epoxy-(15R)-hydroxy-ETE + H2O <-> 15-epi-lipoxin A4 | endoplasmic reticulum | 3.3.2.9, 3.3.2.10 | EPHX2 or EPHX1 | 11323741, 9870464
HMR_1008 | (5S,6S)-epoxy-(15R)-hydroxy-ETE + H2O <-> 15-epi-lipoxin B4 | endoplasmic reticulum | 3.3.2.9, 3.3.2.10 | EPHX2 or EPHX1 | 11323741, 9870464
HMR_1013 | 14,15-DiHETE + 2 H+ + O2 -> H2O + lipoxin B4 | cytosol | 1.13.11.34 | ALOX5 | 9870464, 11323741
HMR_1014 | 14,15-DiHETE + 2 H+ + O2 -> H2O + lipoxin B4 | nucleus | 1.13.11.34 | ALOX5 | 9870464, 11323741
HMR_1029 | arachidonate + O2 -> 12(S)-HPETE | cytosol | 1.13.11.31 | ALOX12 | -
Arachidonate 12-Lipoxygenase | 12(S)-HPETE + 2 GSH -> 12(S)-HETE + GSSG + H2O | cytosol | 1.13.11.31 | ALOX12 | -
HMR_1071 | 12(S)-HETE + H+ + NADPH + O2 -> 12,20-diHETE + H2O + NADP+ | cytosol | 1.14.13.30 | CYP4F11 or CYP4F22 or CYP4F2 or CYP4F8 or CYP4F3 | 3040745
HMR_1073 | 12(S)-HETE + 2 H+ + O2 -> 11,12-dihydroxy-(5E,7E,9E,14Z)-eicosatetraenoate + H2O | cytosol | 1.13.11.31 | ALOX12 | -
HMR_1074 | 12(S)-HETE + H+ + NADH <-> 12-hetre + NAD+ | cytosol | 1.3.1.- | PTGR1 or HSD17B12 or TECRL | -
HMR_1075 | 12(S)-HETE + 2 H+ + O2 -> H2O + leukotriene B4 | cytosol | 1.13.11.34 | ALOX5 | 9837935, 2377602, 10224163
HMR_1043 | 12(S)-HPETE <-> hepoxilin A3 | cytosol | 1.11.1.9 | GPX7 or PRDX6 or GPX8 or GPX4 or GPX2 or GPX6 or GPX3 or GPX5 or GPX1 | 9837935, 3942774, 2377602, 10224163
HMR_1050 | GSH + hepoxilin A3 <-> hepoxilin A3-c | cytosol | 2.5.1.18 | MGST1 or GSTO2 or GSTP1 or MGST2 or GSTT2 or GSTZ1 or GSTT2B or GSTM1 or GSTM5 or GSTM3 or MGST3 or PTGES or GSTO1 or HPGDS or GSTM4 or GSTA4 or GSTA3 or GSTA5 or GSTK1 or GSTM2 or GSTA1 or GSTA2 | 9755286
HMR_1055 | H2O + hepoxilin A3 <-> trioxilin A3 | cytosol | 3.3.2.9, 3.3.2.10 | EPHX2 or EPHX1 | 3942774
HMR_1059 | H+ + hepoxilin A3 + NADPH + O2 -> 20-OH-hepoxilin A3 + H2O + NADP+ | cytosol | 1.14.13.30 | CYP4F11 or CYP4F22 or CYP4F2 or CYP4F8 or CYP4F3 | 9837935, 2377602, 10224163
Arachidonate:Oxygen 12-Oxidoreductase | arachidonate + O2 -> 12(S)-HPETE | extracellular | 1.13.11.31 | ALOX12 | -
HMR_1045 | 12(S)-HPETE <-> hepoxilin A3 | extracellular | 1.11.1.9 | GPX7 or PRDX6 or GPX8 or GPX4 or GPX2 or GPX6 or GPX3 or GPX5 or GPX1 | 9837935, 3942774, 2377602, 10224163
Arachidonate:Oxygen 12-Oxidoreductase | arachidonate + O2 -> 12(S)-HPETE | endoplasmic reticulum | 1.13.11.31 | ALOX12 | -
Arachidonate 12-Lipoxygenase | 12(S)-HPETE + 2 GSH -> 12(S)-HETE + GSSG + H2O | endoplasmic reticulum | 1.13.11.31 | ALOX12 | -
HMR_1072 | 12(S)-HETE + H+ + NADPH + O2 -> 12,20-diHETE + H2O + NADP+ | endoplasmic reticulum | 1.14.13.30 | CYP4F11 or CYP4F22 or CYP4F2 or CYP4F8 or CYP4F3 | 3040745
Arachidonate 5-Lipoxygenase | 12(S)-HETE + 2 H+ + O2 -> H2O + leukotriene B4 | endoplasmic reticulum | 1.13.11.34 | ALOX5 | 9837935, 2377602, 10224163
HMR_1049 | 12(S)-HPETE <-> hepoxilin A3 | endoplasmic reticulum | 1.11.1.9 | GPX7 or PRDX6 or GPX8 or GPX4 or GPX2 or GPX6 or GPX3 or GPX5 or GPX1 | 9837935, 3942774, 2377602, 10224163
HMR_1057 | H2O + hepoxilin A3 <-> trioxilin A3 | endoplasmic reticulum | 3.3.2.9, 3.3.2.10 | EPHX2 or EPHX1 | 3942774
HMR_1061 | H+ + hepoxilin A3 + NADPH + O2 -> 20-OH-hepoxilin A3 + H2O + NADP+ | endoplasmic reticulum | 1.14.13.30 | CYP4F11 or CYP4F22 or CYP4F2 or CYP4F8 or CYP4F3 | 9837935, 2377602, 10224163
HMR_1062 | arachidonate + O2 -> 8(S)-HPETE | cytosol | 1.13.11.31 | ALOX12 | -
HMR_1063 | 8(S)-HPETE + 2 GSH -> 8(S)-HETE + GSSG + H2O | cytosol | 1.13.11.31 | ALOX12 | -
HMR_1064 | arachidonate + O2 -> (11R)-HPETE | cytosol | 1.13.11.31 | ALOX12 | -
HMR_3015 | arachidonyl-CoA + H2O -> arachidonate + CoA + H+ | peroxisome | 3.1.2.2, 3.1.2.22 | ACOT7 or ACOT2 or PPT1 or BAAT or ACOT4 or ACOT1 or ACOT6 or PPT2 or EGFL8 | 10092594, 6151837
Arachidonate 15-Lipoxygenase | arachidonate + O2 -> 15(S)-HPETE | peroxisome | 1.13.11.33 | ALOX15 or ALOX15B | -
HMR_1018 | 15(S)-HPETE + O2 -> 5,6-epoxytetraene + H2O2 | peroxisome | 1.13.11.34 | ALOX5 | 9870464, 11323741
HMR_1023 | 5,6-epoxytetraene + H2O <-> lipoxin B4 | peroxisome | 3.3.2.9, 3.3.2.10 | EPHX2 or EPHX1 | 11323741, 9870464
HMR_1028 | 5,6-epoxytetraene + H2O <-> lipoxin A4 | peroxisome | 3.3.2.9, 3.3.2.10 | EPHX2 or EPHX1 | 9870464, 11323741
HMR_0996 | arachidonate + H+ + NADPH + O2 -> 15(R)-HETE + H2O + NADP+ | peroxisome | 1.14.99.1 | PTGS2 or PTGS1 | -
HMR_0999 | 15(R)-HETE + O2 -> (5S,6S)-epoxy-(15R)-hydroxy-ETE + H2O | peroxisome | 1.13.11.34 | ALOX5 | 11323741, 9870464
HMR_1003 | (5S,6S)-epoxy-(15R)-hydroxy-ETE + H2O <-> 15-epi-lipoxin A4 | peroxisome | 3.3.2.9, 3.3.2.10 | EPHX2 or EPHX1 | 11323741, 9870464
HMR_1007 | (5S,6S)-epoxy-(15R)-hydroxy-ETE + H2O <-> 15-epi-lipoxin B4 | peroxisome | 3.3.2.9, 3.3.2.10 | EPHX2 or EPHX1 | 11323741, 9870464
HMR_1034 | arachidonate + O2 -> 12(S)-HPETE | peroxisome | 1.13.11.31 | ALOX12 | -
HMR_1048 | 12(S)-HPETE <-> hepoxilin A3 | peroxisome | 1.11.1.9 | GPX7 or PRDX6 or GPX8 or GPX4 or GPX2 or GPX6 or GPX3 or GPX5 or GPX1 | 9837935, 3942774, 2377602, 10224163
HMR_1054 | GSH + hepoxilin A3 <-> hepoxilin A3-c | peroxisome | 2.5.1.18 | MGST1 or GSTO2 or GSTP1 or MGST2 or GSTT2 or GSTZ1 or GSTT2B or GSTM1 or GSTM5 or GSTM3 or MGST3 or PTGES or GSTO1 or HPGDS or GSTM4 or GSTA4 or GSTA3 or GSTA5 or GSTK1 or GSTM2 or GSTA1 or GSTA2 | 9755286
HMR_1058 | H2O + hepoxilin A3 <-> trioxilin A3 | peroxisome | 3.3.2.9, 3.3.2.10 | EPHX2 or EPHX1 | 3942774